Pathway: Metabolic pathways - Vibrio cholerae O1 LMA3984-4 (part 3 of 8)
KEGG pathway vcl01100
Organism: Vibrio cholerae O1 LMA3984-4 (Prokaryotes > Bacteria > other Gammaproteobacteria > Vibrio)
Projected from a reference pathway through KEGG orthologs, so not all of it need apply to this organism.
Only part of this genome's gene assignments is listed here.

UDP-MurNAc biosynthesis, Fru-6P => UDP-MurNAc (module M00995, complete in this genome)
6. UDP-N-acetyl-3-(1-carboxyvinyl)-D-glucosamine <=> UDP-N-acetylmuramate. UDP-N-acetylmuramate + NAD+ <=> UDP-N-acetyl-3-(1-carboxyvinyl)-D-glucosamine + NADH + H+ (R03191, EC 1.3.1.98). Catalysed by UDP-N-acetylmuramate dehydrogenase: VCLMA_A0277. Alternatively: UDP-N-acetylmuramate + NADP+ <=> UDP-N-acetyl-3-(1-carboxyvinyl)-D-glucosamine + NADPH + H+ (R03192, EC 1.3.1.98). Catalysed by UDP-N-acetylmuramate dehydrogenase: VCLMA_A0277.

De novo pyrimidine biosynthesis, glutamine (+ PRPP) => UMP (module M00051, complete in this genome)
1. L-Glutamine <=> Carbamoyl phosphate. 2 ATP + L-Glutamine + HCO3- + H2O <=> 2 ADP + Orthophosphate + L-Glutamate + Carbamoyl phosphate (R00575, EC 6.3.5.5). Catalysed by carbamoyl-phosphate synthase large subunit: VCLMA_A2095; carbamoyl-phosphate synthase small subunit: VCLMA_A2096.
2. Carbamoyl phosphate <=> N-Carbamoyl-L-aspartate. Carbamoyl phosphate + L-Aspartate <=> Orthophosphate + N-Carbamoyl-L-aspartate (R01397, EC 2.1.3.2). Catalysed by aspartate carbamoyltransferase catalytic subunit: VCLMA_A2210; aspartate carbamoyltransferase regulatory subunit: VCLMA_A2211.
3. N-Carbamoyl-L-aspartate <=> (S)-Dihydroorotate. (S)-Dihydroorotate + H2O <=> N-Carbamoyl-L-aspartate (R01993, EC 3.5.2.3). Catalysed by dihydroorotase: VCLMA_B0686.
4. (S)-Dihydroorotate <=> Orotate. (S)-Dihydroorotate + Quinone <=> Orotate + Hydroquinone (R01868, EC 1.3.5.2). Catalysed by dihydroorotate dehydrogenase: VCLMA_A1290.
5. Orotate + 5-Phospho-alpha-D-ribose 1-diphosphate <=> Orotidine 5'-phosphate. Orotidine 5'-phosphate + Diphosphate <=> Orotate + 5-Phospho-alpha-D-ribose 1-diphosphate (R01870, EC 2.4.2.10). Catalysed by orotate phosphoribosyltransferase: VCLMA_A0182.
6. Orotidine 5'-phosphate <=> UMP. Orotidine 5'-phosphate <=> UMP + CO2 (R00965, EC 4.1.1.23). Catalysed by orotidine-5'-phosphate decarboxylase: VCLMA_A1658.

Ornithine biosynthesis, glutamate => ornithine (module M00028, complete in this genome)
1. L-Glutamate <=> N-Acetyl-L-glutamate. Acetyl-CoA + L-Glutamate <=> CoA + N-Acetyl-L-glutamate (R00259, EC 2.3.1.1). Catalysed by amino-acid N-acetyltransferase: VCLMA_A2033; N-acetylglutamate synthase: VCLMA_B0288.
2. N-Acetyl-L-glutamate <=> N-Acetyl-L-glutamate 5-phosphate. ATP + N-Acetyl-L-glutamate <=> ADP + N-Acetyl-L-glutamate 5-phosphate (R02649, EC 2.7.2.8). Catalysed by acetylglutamate kinase: VCLMA_A2337.
3. N-Acetyl-L-glutamate 5-phosphate <=> N-Acetyl-L-glutamate 5-semialdehyde. N-Acetyl-L-glutamate 5-semialdehyde + Orthophosphate + NADP+ <=> N-Acetyl-L-glutamate 5-phosphate + NADPH + H+ (R03443, EC 1.2.1.38). Catalysed by N-acetyl-gamma-glutamyl-phosphate reductase: VCLMA_A2338.
4. N-Acetyl-L-glutamate 5-semialdehyde <=> N-Acetylornithine. N-Acetylornithine + 2-Oxoglutarate <=> N-Acetyl-L-glutamate 5-semialdehyde + L-Glutamate (R02283, EC 2.6.1.11). Catalysed by acetylornithine/N-succinyldiaminopimelate aminotransferase: VCLMA_A2313.
5. N-Acetylornithine <=> L-Ornithine. N-Acetylornithine + H2O <=> Acetate + L-Ornithine (R00669, EC 3.5.1.16). Catalysed by acetylornithine deacetylase: VCLMA_A2339.

Guanine ribonucleotide biosynthesis, IMP => GDP,GTP (module M00050, complete in this genome)
1. IMP <=> Xanthosine 5'-phosphate. IMP + NAD+ + H2O <=> Xanthosine 5'-phosphate + NADH + H+ (R01130, EC 1.1.1.205). Catalysed by IMP dehydrogenase: VCLMA_A0679.
2. Xanthosine 5'-phosphate <=> GMP. ATP + Xanthosine 5'-phosphate + Ammonia <=> AMP + Diphosphate + GMP (R01230, EC 6.3.5.2). Catalysed by GMP synthase (glutamine-hydrolysing): VCLMA_A0680. Alternatively: ATP + Xanthosine 5'-phosphate + L-Glutamine + H2O <=> AMP + Diphosphate + GMP + L-Glutamate (R01231, EC 6.3.5.2). Catalysed by GMP synthase (glutamine-hydrolysing): VCLMA_A0680.
3. GMP <=> GDP. ATP + GMP <=> ADP + GDP (R00332, EC 2.7.4.8). Catalysed by guanylate kinase: VCLMA_A2398.
4. GDP <=> GTP. ATP + GDP <=> ADP + GTP (R00330, EC 2.7.4.6). Catalysed by nucleoside-diphosphate kinase: VCLMA_A0668.

Pyrimidine ribonucleotide biosynthesis, UMP => UDP/UTP,CDP/CTP (module M00052, complete in this genome)
1. UMP <=> UDP. ATP + UMP <=> ADP + UDP (R00158, EC 2.7.4.22). Catalysed by uridylate kinase: VCLMA_A1981.
2. UDP <=> UTP. ATP + UDP <=> ADP + UTP (R00156, EC 2.7.4.6). Catalysed by nucleoside-diphosphate kinase: VCLMA_A0668.
3. UTP <=> CTP. ATP + UTP + Ammonia <=> ADP + Orthophosphate + CTP (R00571, EC 6.3.4.2). Catalysed by CTP synthase: VCLMA_A2152. Alternatively: ATP + UTP + L-Glutamine + H2O <=> ADP + Orthophosphate + CTP + L-Glutamate (R00573, EC 6.3.4.2). Catalysed by CTP synthase: VCLMA_A2152.
4. CTP <=> CDP. ATP + CDP <=> ADP + CTP (R00570, EC 2.7.4.6). Catalysed by nucleoside-diphosphate kinase: VCLMA_A0668.

Ectoine biosynthesis, aspartate => ectoine (module M00033, complete in this genome)
1. L-Aspartate <=> 4-Phospho-L-aspartate. Reaction R00480 (VCLMA_A0349, VCLMA_A0477, VCLMA_B0599, VCLMA_A2075, VCLMA_A2375), as in step 1 of module M00016.
2. 4-Phospho-L-aspartate <=> L-Aspartate 4-semialdehyde. Reaction R02291 (VCLMA_A1773, VCLMA_A1841), as in step 2 of module M00016.
3. L-Aspartate 4-semialdehyde <=> L-2,4-Diaminobutanoate. L-Glutamate + L-Aspartate 4-semialdehyde <=> 2-Oxoglutarate + L-2,4-Diaminobutanoate (R06977, EC 2.6.1.76). Catalysed by diaminobutyrate-2-oxoglutarate transaminase: VCLMA_B0601.
4. L-2,4-Diaminobutanoate <=> N(gamma)-Acetyldiaminobutyrate. L-2,4-Diaminobutanoate + Acetyl-CoA <=> N(gamma)-Acetyldiaminobutyrate + CoA (R06978, EC 2.3.1.178). Catalysed by L-2,4-diaminobutyric acid acetyltransferase: VCLMA_B0602.
5. N(gamma)-Acetyldiaminobutyrate <=> Ectoine. N(gamma)-Acetyldiaminobutyrate <=> H2O + Ectoine (R06979, EC 4.2.1.108). Catalysed by L-ectoine synthase: VCLMA_B0600.

ADP-LDmanHep biosynthesis, sedoheptulose-7P => ADP-LDmanHep (module M00064, complete in this genome)
1. Sedoheptulose 7-phosphate <=> D-glycero-beta-D-manno-Heptose 7-phosphate (R05645, EC 5.3.1.28). Catalysed by D-sedoheptulose 7-phosphate isomerase: VCLMA_A1954.
2. D-glycero-beta-D-manno-Heptose 7-phosphate <=> D-glycero-beta-D-manno-Heptose 1,7-bisphosphate. ATP + D-glycero-beta-D-manno-Heptose 7-phosphate <=> ADP + D-glycero-beta-D-manno-Heptose 1,7-bisphosphate (R05646, EC 2.7.1.167). Catalysed by D-beta-D-heptose 7-phosphate kinase / D-beta-D-heptose 1-phosphate adenosyltransferase: VCLMA_A2140.
3. D-glycero-beta-D-manno-Heptose 1,7-bisphosphate <=> D-glycero-beta-D-manno-Heptose 1-phosphate. D-glycero-beta-D-manno-Heptose 1,7-bisphosphate + H2O <=> D-glycero-beta-D-manno-Heptose 1-phosphate + Orthophosphate (R05647, EC 3.1.3.82). Catalysed by D-glycero-D-manno-heptose 1,7-bisphosphate phosphatase: VCLMA_A0778.
4. D-glycero-beta-D-manno-Heptose 1-phosphate <=> ADP-D-glycero-beta-D-manno-heptose. ATP + D-glycero-beta-D-manno-Heptose 1-phosphate <=> Diphosphate + ADP-D-glycero-beta-D-manno-heptose (R05644, EC 2.7.7.70). Catalysed by D-beta-D-heptose 7-phosphate kinase / D-beta-D-heptose 1-phosphate adenosyltransferase: VCLMA_A2140.
5. ADP-D-glycero-beta-D-manno-heptose <=> ADP-L-glycero-beta-D-manno-heptose (R05176, EC 5.1.3.20). Catalysed by ADP-L-glycero-D-manno-heptose 6-epimerase: VCLMA_A0211.

Pentose phosphate pathway, oxidative phase, glucose-6P => ribulose-5P (module M00006, complete in this genome)
1. beta-D-Glucose 6-phosphate <=> D-Glucono-1,5-lactone 6-phosphate. beta-D-Glucose 6-phosphate + NADP+ <=> D-Glucono-1,5-lactone 6-phosphate + NADPH + H+ (R02736, EC 1.1.1.363, 1.1.1.49). Catalysed by glucose-6-phosphate 1-dehydrogenase: VCLMA_B0659. Alternatively: beta-D-Glucose 6-phosphate + NAD+ <=> D-Glucono-1,5-lactone 6-phosphate + NADH + H+ (R10907, EC 1.1.1.363). Catalysed by glucose-6-phosphate 1-dehydrogenase: VCLMA_B0659.
2. D-Glucono-1,5-lactone 6-phosphate <=> 6-Phospho-D-gluconate. D-Glucono-1,5-lactone 6-phosphate + H2O <=> 6-Phospho-D-gluconate (R02035, EC 3.1.1.31). Catalysed by 6-phosphogluconolactonase: VCLMA_B0660.
3. 6-Phospho-D-gluconate <=> D-Ribulose 5-phosphate. 6-Phospho-D-gluconate + NADP+ <=> D-Ribulose 5-phosphate + CO2 + NADPH + H+ (R01528, EC 1.1.1.44). Catalysed by 6-phosphogluconate dehydrogenase: VCLMA_B0661. Alternatively: 6-Phospho-D-gluconate + NAD+ <=> D-Ribulose 5-phosphate + CO2 + NADH + H+ (R10221, EC 1.1.1.343). Catalysed by 6-phosphogluconate dehydrogenase: VCLMA_B0661.

NAD biosynthesis, aspartate => quinolinate => NAD (module M00115, complete in this genome)
1. L-Aspartate <=> Iminoaspartate. L-Aspartate + Oxygen <=> Iminoaspartate + Hydrogen peroxide (R00481, EC 1.4.3.16). Catalysed by L-aspartate oxidase: VCLMA_A2172.
2. Iminoaspartate <=> Quinolinate. Quinolinate + 2 H2O + Orthophosphate <=> Iminoaspartate + Glycerone phosphate (R04292, EC 2.5.1.72). Catalysed by quinolinate synthase: VCLMA_A1584.
3. Quinolinate <=> Nicotinate D-ribonucleotide. Nicotinate D-ribonucleotide + Diphosphate + CO2 <=> Quinolinate + 5-Phospho-alpha-D-ribose 1-diphosphate (R03348, EC 2.4.2.19). Catalysed by nicotinate-nucleotide pyrophosphorylase (carboxylating): VCLMA_A2126.
4. Nicotinate D-ribonucleotide <=> Deamino-NAD+. ATP + Nicotinate D-ribonucleotide <=> Diphosphate + Deamino-NAD+ (R03005, EC 2.7.7.18). Catalysed by nicotinate-nucleotide adenylyltransferase: VCLMA_B0183.
5. Deamino-NAD+ <=> NAD+. ATP + Deamino-NAD+ + Ammonia <=> AMP + Diphosphate + NAD+ (R00189, EC 6.3.1.5). Catalysed by NAD+ synthase: VCLMA_B0182.

Coenzyme A biosynthesis, pantothenate => CoA (module M00120, complete in this genome)
1. Pantothenate <=> D-4'-Phosphopantothenate. ATP + Pantothenate <=> ADP + D-4'-Phosphopantothenate (R03018, EC 2.7.1.33). Catalysed by type I pantothenate kinase: VCLMA_A0279.
2. D-4'-Phosphopantothenate <=> (R)-4'-Phosphopantothenoyl-L-cysteine. CTP + D-4'-Phosphopantothenate + L-Cysteine <=> CMP + Diphosphate + (R)-4'-Phosphopantothenoyl-L-cysteine (R04231, EC 6.3.2.5). Catalysed by phosphopantothenoylcysteine decarboxylase / phosphopantothenate---cysteine ligase: VCLMA_A0187.
3. (R)-4'-Phosphopantothenoyl-L-cysteine <=> Pantetheine 4'-phosphate. (R)-4'-Phosphopantothenoyl-L-cysteine <=> Pantetheine 4'-phosphate + CO2 (R03269, EC 4.1.1.36). Catalysed by phosphopantothenoylcysteine decarboxylase / phosphopantothenate---cysteine ligase: VCLMA_A0187.
4. Pantetheine 4'-phosphate <=> Dephospho-CoA. ATP + Pantetheine 4'-phosphate <=> Diphosphate + Dephospho-CoA (R03035, EC 2.7.7.3). Catalysed by pantetheine-phosphate adenylyltransferase: VCLMA_A0194.
5. Dephospho-CoA <=> CoA. ATP + Dephospho-CoA <=> ADP + CoA (R00130, EC 2.7.1.24). Catalysed by dephospho-CoA kinase: VCLMA_A2130.

Biotin biosynthesis, pimeloyl-ACP/CoA => biotin (module M00123, complete in this genome)
1. Pimeloyl-[acyl-carrier protein] <=> 8-Amino-7-oxononanoate. Pimeloyl-[acyl-carrier protein] + L-Alanine <=> 8-Amino-7-oxononanoate + Acyl-carrier protein + CO2 (R10124, EC 2.3.1.47). Catalysed by 8-amino-7-oxononanoate synthase: VCLMA_A0967.
2. New starting compound: Pimeloyl-CoA <=> 8-Amino-7-oxononanoate. Pimeloyl-CoA + L-Alanine <=> 8-Amino-7-oxononanoate + CoA + CO2 (R03210, EC 2.3.1.47). Catalysed by 8-amino-7-oxononanoate synthase: VCLMA_A0967.
3. 8-Amino-7-oxononanoate <=> 7,8-Diaminononanoate. S-Adenosyl-L-methionine + 8-Amino-7-oxononanoate <=> S-Adenosyl-4-methylthio-2-oxobutanoate + 7,8-Diaminononanoate (R03231, EC 2.6.1.62). Catalysed by adenosylmethionine---8-amino-7-oxononanoate aminotransferase: VCLMA_A0965.
4. 7,8-Diaminononanoate <=> Dethiobiotin. ATP + 7,8-Diaminononanoate + CO2 <=> ADP + Orthophosphate + Dethiobiotin (R03182, EC 6.3.3.3). Catalysed by dethiobiotin synthetase: VCLMA_A0969.
5. Dethiobiotin <=> Biotin. Dethiobiotin + Sulfur donor + 2 S-Adenosyl-L-methionine + 2 e- + 2 H+ <=> Biotin + 2 L-Methionine + 2 5'-Deoxyadenosine (R01078, EC 2.8.1.6). Catalysed by biotin synthase: VCLMA_A0966.

Ascorbate degradation, ascorbate => D-xylulose-5P (module M00550, complete in this genome)
1. Ascorbate <=> L-Ascorbate 6-phosphate. Protein N(pi)-phospho-L-histidine + Ascorbate <=> Protein histidine + L-Ascorbate 6-phosphate (R07671, EC 2.7.1.194). Catalysed by ascorbate PTS system EIIA or EIIAB component: VCLMA_B0217; ascorbate PTS system EIIB component: VCLMA_B0218.
2. L-Ascorbate 6-phosphate <=> 3-Dehydro-L-gulonate 6-phosphate. L-Ascorbate 6-phosphate + H2O <=> 3-Dehydro-L-gulonate 6-phosphate (R07677, EC 3.1.1.-). Catalysed by L-ascorbate 6-phosphate lactonase: VCLMA_B0220.
3. 3-Dehydro-L-gulonate 6-phosphate <=> L-Xylulose 5-phosphate. 3-Dehydro-L-gulonate 6-phosphate + H+ <=> L-Xylulose 5-phosphate + CO2 (R07125, EC 4.1.1.85). Catalysed by 3-dehydro-L-gulonate-6-phosphate decarboxylase: VCLMA_B0214.
4. L-Xylulose 5-phosphate <=> L-Ribulose 5-phosphate. L-Ribulose 5-phosphate <=> L-Xylulose 5-phosphate (R03244, EC 5.1.3.22). Catalysed by L-ribulose-5-phosphate 3-epimerase: VCLMA_B0213.
5. L-Ribulose 5-phosphate <=> D-Xylulose 5-phosphate (R05850, EC 5.1.3.4). Catalysed by L-ribulose-5-phosphate 4-epimerase: VCLMA_B0216.

GDP-D-Rha4N biosynthesis, Fru-6P => GDP-D-Rha4N (module M01006, complete in this genome)
1. D-Fructose 6-phosphate <=> D-Mannose 6-phosphate. D-Mannose 6-phosphate <=> D-Fructose 6-phosphate (R00772, EC 5.3.1.8). Catalysed by mannose-6-phosphate isomerase: VCLMA_A0235.
2. D-Mannose 6-phosphate <=> D-Mannose 1-phosphate (R01818, EC 5.4.2.8). Catalysed by phosphomannomutase: VCLMA_A0213, VCLMA_B0793.
3. D-Mannose 1-phosphate <=> GDP-mannose. GTP + D-Mannose 1-phosphate <=> Diphosphate + GDP-mannose (R00885, EC 2.7.7.13). Catalysed by mannose-1-phosphate guanylyltransferase: VCLMA_A0212.
4. GDP-mannose <=> GDP-4-dehydro-6-deoxy-D-mannose. GDP-mannose <=> GDP-4-dehydro-6-deoxy-D-mannose + H2O (R00888, EC 4.2.1.47). Catalysed by GDPmannose 4,6-dehydratase: VCLMA_A0214.
5. GDP-4-dehydro-6-deoxy-D-mannose <=> GDP-4-amino-4,6-dideoxy-alpha-D-mannose. GDP-4-amino-4,6-dideoxy-alpha-D-mannose + 2-Oxoglutarate <=> GDP-4-dehydro-6-deoxy-D-mannose + L-Glutamate (R10460, EC 2.6.1.102). Catalysed by perosamine synthetase: VCLMA_A0215.

Adenine ribonucleotide biosynthesis, IMP => ADP,ATP (module M00049, complete in this genome)
1. IMP <=> N6-(1,2-Dicarboxyethyl)-AMP. GTP + IMP + L-Aspartate <=> GDP + Orthophosphate + N6-(1,2-Dicarboxyethyl)-AMP (R01135, EC 6.3.4.4). Catalysed by adenylosuccinate synthase: VCLMA_A2298.
2. N6-(1,2-Dicarboxyethyl)-AMP <=> AMP. N6-(1,2-Dicarboxyethyl)-AMP <=> Fumarate + AMP (R01083, EC 4.3.2.2). Catalysed by adenylosuccinate lyase: VCLMA_A0980.
3. AMP <=> ADP. ATP + AMP <=> 2 ADP (R00127, EC 2.7.4.3). Catalysed by adenylate kinase: VCLMA_A0844.
4. ADP <=> ATP. ATP + NDP <=> ADP + Nucleoside triphosphate (R00331, EC 2.7.4.6). Catalysed by nucleoside-diphosphate kinase: VCLMA_A0668.

CMP-KDO biosynthesis, ribulose-5P => CMP-KDO (module M00063, complete in this genome)
1. D-Ribulose 5-phosphate <=> D-Arabinose 5-phosphate. D-Arabinose 5-phosphate <=> D-Ribulose 5-phosphate (R01530, EC 5.3.1.13). Catalysed by arabinose-5-phosphate isomerase: VCLMA_A2222.
2. D-Arabinose 5-phosphate <=> 3-Deoxy-D-manno-octulosonate 8-phosphate. 3-Deoxy-D-manno-octulosonate 8-phosphate + Orthophosphate <=> Phosphoenolpyruvate + D-Arabinose 5-phosphate + H2O (R03254, EC 2.5.1.55). Catalysed by 2-dehydro-3-deoxyphosphooctonate aldolase (KDO 8-P synthase): VCLMA_A1902.
3. 3-Deoxy-D-manno-octulosonate 8-phosphate <=> 3-Deoxy-D-manno-octulosonate. 3-Deoxy-D-manno-octulosonate 8-phosphate + H2O <=> 3-Deoxy-D-manno-octulosonate + Orthophosphate (R03350, EC 3.1.3.45). Catalysed by 3-deoxy-D-manno-octulosonate 8-phosphate phosphatase (KDO 8-P phosphatase): VCLMA_A2223.
4. 3-Deoxy-D-manno-octulosonate <=> CMP-3-deoxy-D-manno-octulosonate. CTP + 3-Deoxy-D-manno-octulosonate <=> Diphosphate + CMP-3-deoxy-D-manno-octulosonate (R03351, EC 2.7.7.38). Catalysed by 3-deoxy-manno-octulosonate cytidylyltransferase (CMP-KDO synthetase): VCLMA_A1624.

C1-unit interconversion, prokaryotes (module M00140, complete in this genome)
1. Tetrahydrofolate <=> 5,10-Methylenetetrahydrofolate. 5,10-Methylenetetrahydrofolate + Glycine + H2O <=> Tetrahydrofolate + L-Serine (R00945, EC 2.1.2.1). Catalysed by glycine hydroxymethyltransferase: VCLMA_A0803, VCLMA_B0247.
2. 5,10-Methylenetetrahydrofolate <=> 5,10-Methenyltetrahydrofolate. 5,10-Methylenetetrahydrofolate + NADP+ <=> 5,10-Methenyltetrahydrofolate + NADPH (R01220, EC 1.5.1.5). Catalysed by methylenetetrahydrofolate dehydrogenase (NADP+) / methenyltetrahydrofolate cyclohydrolase: VCLMA_A1687.
3. 5,10-Methenyltetrahydrofolate <=> 10-Formyltetrahydrofolate. 5,10-Methenyltetrahydrofolate + H2O <=> 10-Formyltetrahydrofolate + H+ (R01655, EC 3.5.4.9). Catalysed by methylenetetrahydrofolate dehydrogenase (NADP+) / methenyltetrahydrofolate cyclohydrolase: VCLMA_A1687.
4. 10-Formyltetrahydrofolate <=> Tetrahydrofolate. Tetrahydrofolate + Formate + ATP <=> ADP + Orthophosphate + 10-Formyltetrahydrofolate (R00943, EC 6.3.4.3). Catalysed by formate--tetrahydrofolate ligase: VCLMA_B0407.

Histidine degradation, histidine => N-formiminoglutamate => glutamate (module M00045, complete in this genome)
1. L-Histidine <=> Urocanate. L-Histidine <=> Urocanate + Ammonia (R01168, EC 4.3.1.3). Catalysed by histidine ammonia-lyase: VCLMA_A1053.
2. Urocanate <=> 4-Imidazolone-5-propanoate. 4-Imidazolone-5-propanoate <=> Urocanate + H2O (R02914, EC 4.2.1.49). Catalysed by urocanate hydratase: VCLMA_A1054.
3. 4-Imidazolone-5-propanoate <=> N-Formimino-L-glutamate. 4-Imidazolone-5-propanoate + H2O <=> N-Formimino-L-glutamate (R02288, EC 3.5.2.7). Catalysed by imidazolonepropionase: VCLMA_A1056.
4. N-Formimino-L-glutamate <=> N-Formyl-L-glutamate. Reaction R02286.
5. N-Formyl-L-glutamate <=> L-Glutamate. Reaction R00525.
- Alternative to steps 4-5: N-Formimino-L-glutamate <=> L-Glutamate. N-Formimino-L-glutamate + H2O <=> L-Glutamate + Formamide (R02285, EC 3.5.3.8). Catalysed by formiminoglutamase: VCLMA_A1055.

Entner-Doudoroff pathway, glucose-6P => glyceraldehyde-3P + pyruvate (module M00008, complete in this genome)
1. beta-D-Glucose 6-phosphate <=> D-Glucono-1,5-lactone 6-phosphate. Reaction R02736 (VCLMA_B0659), as in step 1 of module M00006.
2. D-Glucono-1,5-lactone 6-phosphate <=> 6-Phospho-D-gluconate. Reaction R02035 (VCLMA_B0660), as in step 2 of module M00006.
3. 6-Phospho-D-gluconate <=> 2-Dehydro-3-deoxy-6-phospho-D-gluconate. 6-Phospho-D-gluconate <=> 2-Dehydro-3-deoxy-6-phospho-D-gluconate + H2O (R02036, EC 4.2.1.12). Catalysed by phosphogluconate dehydratase: VCLMA_A0254.
4. 2-Dehydro-3-deoxy-6-phospho-D-gluconate <=> D-Glyceraldehyde 3-phosphate + Pyruvate (R05605, EC 4.1.2.14). Catalysed by 2-dehydro-3-deoxyphosphogluconate aldolase / (4S)-4-hydroxy-2-oxoglutarate aldolase: VCLMA_A0251.

Assimilatory sulfate reduction, sulfate => H2S (module M00176, complete in this genome)
1. Sulfate <=> Adenylyl sulfate. ATP + Sulfate <=> Diphosphate + Adenylyl sulfate (R00529, EC 2.7.7.4). Catalysed by sulfate adenylyltransferase subunit 1: VCLMA_A2255; sulfate adenylyltransferase subunit 2: VCLMA_A2256.
2. Adenylyl sulfate <=> 3'-Phosphoadenylyl sulfate. ATP + Adenylyl sulfate <=> ADP + 3'-Phosphoadenylyl sulfate (R00509, EC 2.7.1.25). Catalysed by adenylylsulfate kinase: VCLMA_A2254.
3. 3'-Phosphoadenylyl sulfate <=> Sulfite. Thioredoxin + 3'-Phosphoadenylyl sulfate <=> Thioredoxin disulfide + Sulfite + Adenosine 3',5'-bisphosphate (R02021, EC 1.8.4.8). Catalysed by phosphoadenosine phosphosulfate reductase: VCLMA_A0345.
4. Sulfite <=> Hydrogen sulfide. Hydrogen sulfide + 3 NADP+ + 3 H2O <=> Sulfite + 3 NADPH + 3 H+ (R00858, EC 1.8.1.2). Catalysed by sulfite reductase (NADPH) flavoprotein alpha-component: VCLMA_A0343; sulfite reductase (NADPH) hemoprotein beta-component: VCLMA_A0344.

Galactose degradation, Leloir pathway, galactose => alpha-D-glucose-1P (module M00632, complete in this genome)
1. D-Galactose <=> alpha-D-Galactose (R10619, EC 5.1.3.3). Catalysed by aldose 1-epimerase: VCLMA_A1385.
2. alpha-D-Galactose <=> alpha-D-Galactose 1-phosphate. ATP + alpha-D-Galactose <=> ADP + alpha-D-Galactose 1-phosphate (R01092, EC 2.7.1.6). Catalysed by galactokinase: VCLMA_A1386.
3. alpha-D-Galactose 1-phosphate + UDP-glucose <=> UDP-alpha-D-galactose + D-Glucose 1-phosphate. UDP-glucose + alpha-D-Galactose 1-phosphate <=> D-Glucose 1-phosphate + UDP-alpha-D-galactose (R00955, EC 2.7.7.12). Catalysed by UDPglucose--hexose-1-phosphate uridylyltransferase: VCLMA_A1387.
4. UDP-alpha-D-galactose <=> UDP-glucose. UDP-glucose <=> UDP-alpha-D-galactose (R00291, EC 5.1.3.2). Catalysed by UDP-glucose 4-epimerase: VCLMA_B0555.

Leucine biosynthesis, 2-oxoisovalerate => 2-oxoisocaproate (module M00432, complete in this genome)
1. 3-Methyl-2-oxobutanoic acid + Acetyl-CoA <=> alpha-Isopropylmalate. alpha-Isopropylmalate + CoA <=> Acetyl-CoA + 3-Methyl-2-oxobutanoic acid + H2O (R01213, EC 2.3.3.13). Catalysed by 2-isopropylmalate synthase: VCLMA_A2191.
2. alpha-Isopropylmalate => (2R,3S)-3-Isopropylmalate. alpha-Isopropylmalate <=> 2-Isopropylmaleate + H2O (R03968, EC 4.2.1.33). Catalysed by 3-isopropylmalate/(R)-2-methylmalate dehydratase large subunit: VCLMA_A2193; 3-isopropylmalate/(R)-2-methylmalate dehydratase small subunit: VCLMA_A2194. Then: (2R,3S)-3-Isopropylmalate <=> 2-Isopropylmaleate + H2O (R04001, EC 4.2.1.33). Catalysed by 3-isopropylmalate/(R)-2-methylmalate dehydratase large subunit: VCLMA_A2193; 3-isopropylmalate/(R)-2-methylmalate dehydratase small subunit: VCLMA_A2194.
3. (2R,3S)-3-Isopropylmalate <=> 4-Methyl-2-oxopentanoate. (2R,3S)-3-Isopropylmalate + NAD+ <=> (2S)-2-Isopropyl-3-oxosuccinate + NADH + H+ (R04426, EC 1.1.1.85). Catalysed by 3-isopropylmalate dehydrogenase: VCLMA_A2192. Then: 4-Methyl-2-oxopentanoate + CO2 <=> (2S)-2-Isopropyl-3-oxosuccinate (R01652). Non-enzymatic.

Fatty acid biosynthesis, initiation (module M00082, complete in this genome)
1. Acetyl-CoA <=> Malonyl-CoA. ATP + Acetyl-CoA + HCO3- <=> ADP + Orthophosphate + Malonyl-CoA (R00742, EC 6.4.1.2). Catalysed by acetyl-CoA carboxylase, biotin carboxylase subunit: VCLMA_A0259; acetyl-CoA carboxylase carboxyl transferase subunit alpha: VCLMA_A1967; acetyl-CoA carboxylase carboxyl transferase subunit beta: VCLMA_A0857; acetyl-CoA carboxylase biotin carboxyl carrier protein: VCLMA_A0260.
2. Malonyl-CoA <=> Malonyl-[acyl-carrier protein]. Malonyl-CoA + Acyl-carrier protein <=> CoA + Malonyl-[acyl-carrier protein] (R01626, EC 2.3.1.39). Catalysed by [acyl-carrier-protein] S-malonyltransferase: VCLMA_A1761.
3. From the substrate of step 1: Acetyl-CoA <=> Acetyl-[acyl-carrier protein]. Reaction R01624.
4. Acetyl-[acyl-carrier protein] + Malonyl-[acyl-carrier protein] <=> Acetoacetyl-[acp]. Reaction R04355 (VCLMA_A1843, VCLMA_A1758), as in step 1 of module M00083.
- Alternative to steps 3-4: Acetyl-CoA + Malonyl-[acyl-carrier protein] <=> Acetoacetyl-[acp]. Acetyl-CoA + Malonyl-[acyl-carrier protein] <=> Acetoacetyl-[acp] + CoA + CO2 (R10707, EC 2.3.1.180). Catalysed by 3-oxoacyl-[acyl-carrier-protein] synthase III: VCLMA_A1762, VCLMA_B0533.

Pyruvate oxidation, pyruvate => acetyl-CoA (module M00307, complete in this genome)
1. Pyruvate + Thiamin diphosphate => 2-(alpha-Hydroxyethyl)thiamine diphosphate. Pyruvate + Thiamin diphosphate <=> 2-(alpha-Hydroxyethyl)thiamine diphosphate + CO2 (R00014, EC 1.2.4.1, 2.2.1.6). Catalysed by pyruvate dehydrogenase E1 component: VCLMA_A2118; acetolactate synthase I/II/III large subunit: ilvG, VCLMA_A1381, VCLMA_A2185; acetolactate synthase I/III small subunit: VCLMA_A2184; acetolactate synthase II small subunit: ilvM.
2. 2-(alpha-Hydroxyethyl)thiamine diphosphate + Enzyme N6-(lipoyl)lysine <=> [Dihydrolipoyllysine-residue acetyltransferase] S-acetyldihydrolipoyllysine + Thiamin diphosphate (R03270, EC 1.2.4.1). Catalysed by pyruvate dehydrogenase E1 component: VCLMA_A2118.
3. [Dihydrolipoyllysine-residue acetyltransferase] S-acetyldihydrolipoyllysine => Acetyl-CoA + Enzyme N6-(dihydrolipoyl)lysine. Reaction R02569.
- Alternative to steps 1-3: Pyruvate <=> Acetyl-CoA. Pyruvate + CoA + NAD+ <=> Acetyl-CoA + CO2 + NADH + H+ (R00209, EC 1.2.1.104). Catalysed by pyruvate dehydrogenase E1 component: VCLMA_A2118; dihydrolipoyl dehydrogenase: VCLMA_A2116, VCLMA_A2333. Alternatively: 2 Reduced ferredoxin + Acetyl-CoA + CO2 + 2 H+ <=> 2 Oxidized ferredoxin + Pyruvate + CoA (R01196, EC 1.2.7.1). Catalysed by pyruvate-ferredoxin/flavodoxin oxidoreductase: VCLMA_B0327. Alternatively: Pyruvate + CoA + Oxidized flavodoxin <=> Acetyl-CoA + CO2 + Reduced flavodoxin (R10866, EC 1.2.8.1). Catalysed by pyruvate-ferredoxin/flavodoxin oxidoreductase: VCLMA_B0327.
4. Enzyme N6-(dihydrolipoyl)lysine <=> Enzyme N6-(lipoyl)lysine. Reaction R07618 (VCLMA_A2116, VCLMA_A2333), as in step 6 of module M00009.

Glycogen biosynthesis, glucose-1P => glycogen/starch (module M00854, complete in this genome)
1. D-Glucose 1-phosphate <=> UDP-glucose. UTP + D-Glucose 1-phosphate <=> Diphosphate + UDP-glucose (R00289, EC 2.7.7.9). Catalysed by UTP--glucose-1-phosphate uridylyltransferase: VCLMA_A0353.
2. UDP-glucose <=> Amylose. Reaction R00292.
3. From the substrate of step 1: D-Glucose 1-phosphate <=> ADP-glucose. ATP + D-Glucose 1-phosphate <=> Diphosphate + ADP-glucose (R00948, EC 2.7.7.27). Catalysed by glucose-1-phosphate adenylyltransferase: VCLMA_B0484.
4. ADP-glucose <=> Amylose. ADP-glucose + Amylose <=> ADP + Amylose (R02421, EC 2.4.1.21). Catalysed by starch synthase: VCLMA_A1512.
5. Amylose <=> Starch (R02110, EC 2.4.1.18). Catalysed by 1,4-alpha-glucan branching enzyme: VCLMA_B0013.

Lipoic acid biosynthesis, plants and bacteria, octanoyl-ACP => dihydrolipoyl-E2/H (module M00881, complete in this genome)
1. Octanoyl-[acp] <=> [Lipoyl-carrier protein E2]-N6-octanoyl-L-lysine. Octanoyl-[acp] + Lipoyl-carrier protein E2 <=> [Lipoyl-carrier protein E2]-N6-octanoyl-L-lysine + Acyl-carrier protein (R12427, EC 2.3.1.181). Catalysed by lipoyl(octanoyl) transferase: VCLMA_A0806.
2. [Lipoyl-carrier protein E2]-N6-octanoyl-L-lysine <=> Enzyme N6-(dihydrolipoyl)lysine. [Lipoyl-carrier protein E2]-N6-octanoyl-L-lysine + [Fe-S] cluster scaffold protein carrying a [4Fe-4S]2+ cluster + 2 S-Adenosyl-L-methionine + 2 Reduced [2Fe-2S] ferredoxin + 8 H+ <=> Enzyme N6-(dihydrolipoyl)lysine + [Fe-S] cluster scaffold protein + 2 Hydrogen sulfide + 4 Fe2+ + 2 L-Methionine + 2 5'-Deoxyadenosine + 2 Oxidized [2Fe-2S] ferredoxin (R12423, EC 2.8.1.8). Catalysed by lipoyl synthase: VCLMA_A0805.
3. From the substrate of step 1: Octanoyl-[acp] <=> [Glycine cleavage system H]-N6-octanoyl-L-lysine. Octanoyl-[acp] + Glycine cleavage system H <=> [Glycine cleavage system H]-N6-octanoyl-L-lysine + Acyl-carrier protein (R12428, EC 2.3.1.181). Catalysed by lipoyl(octanoyl) transferase: VCLMA_A0806.
4. [Glycine cleavage system H]-N6-octanoyl-L-lysine <=> Dihydrolipoylprotein. [Glycine cleavage system H]-N6-octanoyl-L-lysine + [Fe-S] cluster scaffold protein carrying a [4Fe-4S]2+ cluster + 2 S-Adenosyl-L-methionine + 2 Reduced [2Fe-2S] ferredoxin + 8 H+ <=> Dihydrolipoylprotein + [Fe-S] cluster scaffold protein + 2 Hydrogen sulfide + 4 Fe2+ + 2 L-Methionine + 2 5'-Deoxyadenosine + 2 Oxidized [2Fe-2S] ferredoxin (R12424, EC 2.8.1.8). Catalysed by lipoyl synthase: VCLMA_A0805.

Serine biosynthesis, glycerate-3P => serine (module M00020, complete in this genome)
1. 3-Phospho-D-glycerate <=> 3-Phosphonooxypyruvate. 3-Phospho-D-glycerate + NAD+ <=> 3-Phosphonooxypyruvate + NADH + H+ (R01513, EC 1.1.1.95). Catalysed by D-3-phosphoglycerate dehydrogenase / 2-oxoglutarate reductase: VCLMA_A2183, VCLMA_B0420.
2. 3-Phosphonooxypyruvate <=> O-Phospho-L-serine. O-Phospho-L-serine + 2-Oxoglutarate <=> 3-Phosphonooxypyruvate + L-Glutamate (R04173, EC 2.6.1.52). Catalysed by phosphoserine aminotransferase: VCLMA_A1012.
3. O-Phospho-L-serine <=> L-Serine. O-Phospho-L-serine + H2O <=> L-Serine + Orthophosphate (R00582, EC 3.1.3.3). Catalysed by phosphoserine phosphatase: VCLMA_A2056.

Phenylalanine biosynthesis, chorismate => phenylpyruvate => phenylalanine (module M00024, complete in this genome)
1. Chorismate <=> Prephenate (R01715, EC 5.4.99.5). Catalysed by chorismate mutase / prephenate dehydratase: VCLMA_A0624; chorismate mutase / prephenate dehydrogenase: VCLMA_A0616.
2. Prephenate <=> Phenylpyruvate. Prephenate <=> Phenylpyruvate + H2O + CO2 (R01373, EC 4.2.1.51). Catalysed by chorismate mutase / prephenate dehydratase: VCLMA_A0624.
3. Phenylpyruvate <=> L-Phenylalanine. L-Phenylalanine + 2-Oxoglutarate <=> Phenylpyruvate + L-Glutamate (R00694, EC 2.6.1.1, 2.6.1.57, 2.6.1.9). Catalysed by aspartate aminotransferase: VCLMA_B0312; histidinol-phosphate aminotransferase: VCLMA_A0988; aromatic-amino-acid transaminase: VCLMA_A1136.

Tyrosine biosynthesis, chorismate => HPP => tyrosine (module M00025, complete in this genome)
1. Chorismate <=> Prephenate. Reaction R01715 (VCLMA_A0624, VCLMA_A0616), as in step 1 of module M00024.
2. Prephenate <=> 3-(4-Hydroxyphenyl)pyruvate. Prephenate + NAD+ <=> 3-(4-Hydroxyphenyl)pyruvate + CO2 + NADH + H+ (R01728, EC 1.3.1.12). Catalysed by chorismate mutase / prephenate dehydrogenase: VCLMA_A0616.
3. 3-(4-Hydroxyphenyl)pyruvate <=> L-Tyrosine. L-Tyrosine + 2-Oxoglutarate <=> 3-(4-Hydroxyphenyl)pyruvate + L-Glutamate (R00734, EC 2.6.1.1, 2.6.1.57, 2.6.1.9). Catalysed by aspartate aminotransferase: VCLMA_B0312; histidinol-phosphate aminotransferase: VCLMA_A0988; aromatic-amino-acid transaminase: VCLMA_A1136.
